One subsystem of Path2Models BMID000000142752, a genome-scale metabolic model of Chlamydia trachomatis serovar G (strain G/9301): 5 reactions and 3 genes.
The model assigns no subsystems; reactions are grouped by the KEGG pathway of their KEGG reaction, so a group may be only a fragment of its pathway. Arrows are two-way because the pipeline did not curate directions.

reaction | equation | compartment | EC | gene rule | PMID
Hydrogen selenide:NADP+ oxidoreductase | 2 H(+) + 3 H2O + 3 NADP(+) + hydrogen selenide <-> 5 H(+) + selenous acid + 3 NADPH | intracellular | 1.8.1.2, 1.8.1.9 | CTG9301_00510 | -
Selenomethionine:tRNAMet ligase (AMP-forming) | diphosphate(3-) + AMP + Sem-tRNA(Met) <-> L-selenomethionine + ATP + tRNA(Met) | intracellular | 6.1.1.10 | CTG9301_00170 | -
L-selenocysteine selenide-lyase (L-alanine-forming) | H(+) + L-alanine zwitterion + an oxidized electron acceptor + hydrogen selenide <-> AH2 + L-selenocysteine zwitterion | intracellular | 4.4.1.16 | CTG9301_03650 | -
Se-methyl-L-selenocysteine methaneselenol-lyase (deaminating; pyruvate-forming) | H2O + Se-methyl-L-selenocysteine zwitterion <-> NH4(+) + pyruvate + methylselenol | intracellular | 4.4.1.16 | CTG9301_03650 | -
methaneselenol:NADP+ oxidoreductase | 2 H2O + 2 NADP(+) + methylselenol <-> 2 H(+) + Methylselenic acid + 2 NADPH | intracellular | 1.8.1.9 | CTG9301_00510 | -

Genes: CTG9301_00510, CTG9301_00170, CTG9301_03650

Subsystem: Selenocompound metabolism